AGORA 1.03 Anaerococcus vaginalis ATCC 51170: Transport, extracellular
Organism: Anaerococcus vaginalis ATCC 51170
147 reactions and 81 genes.

reaction | equation | compartment | EC | gene rule | PMID
1,2 diacylglycerol transport (extracellular to cytoplasm, n-C18:0) | 1,2-Diacyl-sn-glycerol (dioctadecanoyl, n-C18:0) [extracellular space] -> 1,2-Diacyl-sn-glycerol (dioctadecanoyl, n-C18:0) [cytosol] | several | - | - | -
2-Demethylmenaquinone 8 uptake via ABC transporter | 2-Demethylmenaquinone 8 [extracellular space] + ATP [cytosol] + H2O [cytosol] -> 2-Demethylmenaquinone 8 [cytosol] + ADP [cytosol] + H+ [cytosol] + phosphate [cytosol] | several | - | - | -
2-Oxobutanoate transport via proton symport, reversible | 2-Oxobutanoate [extracellular space] + H+ [extracellular space] <-> 2-Oxobutanoate [cytosol] + H+ [cytosol] | several | - | - | -
3-Methyl-2-oxopentanoate transport via proton symport reversible | 3-methyl-2-oxopentanoate [extracellular space] + H+ [extracellular space] <-> 3-methyl-2-oxopentanoate [cytosol] + H+ [cytosol] | several | - | - | -
Acetaldehyde Reversible Transport | acetaldehyde [extracellular space] <-> acetaldehyde [cytosol] | several | - | - | -
N-Acetyl-D-glucosamine transport via PEP:Pyr PTS | N-acetyl-D-glucosamine [extracellular space] + Phosphoenolpyruvate [cytosol] -> N-acetyl-D-glucosamine 6-phosphate(2-) [cytosol] + pyruvate [cytosol] | several | - | g.2788.peg.1669 and g.2788.peg.1669 and unknown gene and g.2788.peg.1185 | -
Acetate Reversible Transport via Proton Symport | acetate [extracellular space] + H+ [extracellular space] <-> acetate [cytosol] + H+ [cytosol] | several | - | - | -
adenine transport in via proton symport, reversible | Adenine [extracellular space] + H+ [extracellular space] <-> Adenine [cytosol] + H+ [cytosol] | several | - | - | -
L-alanyl-L-aspartate transport via ABC system | L-alanyl-L-aspartate [extracellular space] + ATP [cytosol] + H2O [cytosol] -> ADP [cytosol] + L-alanyl-L-aspartate [cytosol] + H+ [cytosol] + phosphate [cytosol] | several | - | (g.2788.peg.1413 or g.2788.peg.1568) or (g.2788.peg.1260 or g.2788.peg.1313) or (g.2788.peg.1312 or g.2788.peg.1459) or (g.2788.peg.1511 or g.2788.peg.1609) | -
L-alanyl-L-glutamine transport via ABC system | L-alanyl-L-glutamine [extracellular space] + ATP [cytosol] + H2O [cytosol] -> ADP [cytosol] + L-alanyl-L-glutamine [cytosol] + H+ [cytosol] + phosphate [cytosol] | several | - | (g.2788.peg.1568 or g.2788.peg.1413) or (g.2788.peg.1260 or g.2788.peg.1313) or (g.2788.peg.1459 or g.2788.peg.1312) or (g.2788.peg.1511 or g.2788.peg.1609) | -
L-alanyl-L-glutamate transport via ABC system | L-alanyl-L-glutamate [extracellular space] + ATP [cytosol] + H2O [cytosol] -> ADP [cytosol] + L-alanyl-L-glutamate [cytosol] + H+ [cytosol] + phosphate [cytosol] | several | - | (g.2788.peg.1568 or g.2788.peg.1413) or (g.2788.peg.1260 or g.2788.peg.1313) or (g.2788.peg.1459 or g.2788.peg.1312) or (g.2788.peg.1609 or g.2788.peg.1511) | -
L-alanylglycine transport via ABC system | L-alanylglycine [extracellular space] + ATP [cytosol] + H2O [cytosol] -> ADP [cytosol] + L-alanylglycine [cytosol] + H+ [cytosol] + phosphate [cytosol] | several | - | (g.2788.peg.1413 or g.2788.peg.1568) or (g.2788.peg.1313 or g.2788.peg.1260) or (g.2788.peg.1459 or g.2788.peg.1312) or (g.2788.peg.1511 or g.2788.peg.1609) | -
L-alanyl-L-histidine transport via ABC system | L-alanyl-L-histidine [extracellular space] + ATP [cytosol] + H2O [cytosol] -> ADP [cytosol] + L-alanyl-L-histidine [cytosol] + H+ [cytosol] + phosphate [cytosol] | several | - | (g.2788.peg.1568 or g.2788.peg.1413) or (g.2788.peg.1313 or g.2788.peg.1260) or (g.2788.peg.1312 or g.2788.peg.1459) or (g.2788.peg.1609 or g.2788.peg.1511) | -
L-alanyl-L-leucine transport via ABC system | L-alanyl-L-leucine [extracellular space] + ATP [cytosol] + H2O [cytosol] -> ADP [cytosol] + L-alanyl-L-leucine [cytosol] + H+ [cytosol] + phosphate [cytosol] | several | - | (g.2788.peg.1413 or g.2788.peg.1568) or (g.2788.peg.1260 or g.2788.peg.1313) or (g.2788.peg.1459 or g.2788.peg.1312) or (g.2788.peg.1511 or g.2788.peg.1609) | -
L-alanyl-L-threonine transport via ABC system | L-alanyl-L-threonine [extracellular space] + ATP [cytosol] + H2O [cytosol] -> ADP [cytosol] + L-alanyl-L-threonine [cytosol] + H+ [cytosol] + phosphate [cytosol] | several | - | (g.2788.peg.1568 or g.2788.peg.1413) or (g.2788.peg.1260 or g.2788.peg.1313) or (g.2788.peg.1312 or g.2788.peg.1459) or (g.2788.peg.1511 or g.2788.peg.1609) | -
Alanine-Sodium symporter | L-alanine [extracellular space] + Sodium [extracellular space] <-> L-alanine [cytosol] + Sodium [cytosol] | several | - | g.2788.peg.233 | -
Allatoin transport in via proton symport | Allantoin [extracellular space] + H+ [extracellular space] <-> Allantoin [cytosol] + H+ [cytosol] | several | - | g.2788.peg.1397 | -
AMP transport in via proton symport, irreversible | AMP [extracellular space] + H+ [extracellular space] -> AMP [cytosol] + H+ [cytosol] | several | - | - | -
arbutin transport via PEP:Pyr PTS | Arbutin [extracellular space] + Phosphoenolpyruvate [cytosol] -> Arbutin 6-phosphate [cytosol] + pyruvate [cytosol] | several | - | unknown genes and g.2788.peg.1185 and unknown genes | -
L-arabinose transport via ABC system | L-arabinose [extracellular space] + ATP [cytosol] + H2O [cytosol] -> ADP [cytosol] + L-arabinose [cytosol] + H+ [cytosol] + phosphate [cytosol] | several | 3.6.3.17 | (g.2788.peg.1438 and unknown gene and g.2788.peg.1588) or (g.2788.peg.1684 or g.2788.peg.1255) | -
L arginine transport in via proton symport | L-argininium(1+) [extracellular space] + H+ [extracellular space] -> L-argininium(1+) [cytosol] + H+ [cytosol] | several | - | - | -
Y+Lat2 Utilized Transport | L-argininium(1+) [extracellular space] + Ornithine [cytosol] <-> L-argininium(1+) [cytosol] + Ornithine [extracellular space] | several | - | g.2788.peg.1184 or g.2788.peg.21 | -
L-asparagine reversible transport via proton symport | L-asparagine [extracellular space] + H+ [extracellular space] <-> L-asparagine [cytosol] + H+ [cytosol] | several | - | - | -
L-aspartate reversible transport via proton symport | L-aspartate(1-) [extracellular space] + H+ [extracellular space] <-> L-aspartate(1-) [cytosol] + H+ [cytosol] | several | - | - | -
butanesulfonate transport via ABC system | ATP [cytosol] + butanesulfonate [extracellular space] + H2O [cytosol] -> ADP [cytosol] + butanesulfonate [cytosol] + H+ [cytosol] + phosphate [cytosol] | several | - | g.2788.peg.1003 and g.2788.peg.1137 and g.2788.peg.1264 | -
Butyrate Transport via Proton Symport, Reversible | butyrate [extracellular space] + H+ [extracellular space] <-> butyrate [cytosol] + H+ [cytosol] | several | - | - | -
Calcium transport via proton antiport, irreversible | calcium(2+) [extracellular space] + H+ [cytosol] -> calcium(2+) [cytosol] + H+ [extracellular space] | several | - | unknown gene | -
cadmium transport out via ABC system | ATP [cytosol] + Cadmium [cytosol] + H2O [cytosol] -> ADP [cytosol] + Cadmium [extracellular space] + H+ [cytosol] + phosphate [cytosol] | several | 3.6.3.3, 3.6.3.46 | g.2788.peg.853 or g.2788.peg.1199 or g.2788.peg.850 or g.2788.peg.184 | -
L-cysteinylglycine transport via ABC system | ATP [cytosol] + L-cysteinylglycine [extracellular space] + H2O [cytosol] -> ADP [cytosol] + L-cysteinylglycine [cytosol] + H+ [cytosol] + phosphate [cytosol] | several | - | (g.2788.peg.1568 or g.2788.peg.1413) or (g.2788.peg.1313 or g.2788.peg.1260) or (g.2788.peg.1312 or g.2788.peg.1459) or (g.2788.peg.1511 or g.2788.peg.1609) | -
choline transport via proton symport, reversible | Choline [extracellular space] + H+ [extracellular space] <-> Choline [cytosol] + H+ [cytosol] | several | - | - | -
CO2 Transporter via Diffusion | CO2 [extracellular space] <-> CO2 [cytosol] | several | - | unknown gene | -
cytosine transport in via proton symport | cytosine [extracellular space] + H+ [extracellular space] -> cytosine [cytosol] + H+ [cytosol] | several | - | g.2788.peg.1397 | -
L-cysteine reversible transport via proton symport | L-cysteine [extracellular space] + H+ [extracellular space] <-> L-cysteine [cytosol] + H+ [cytosol] | several | - | - | -
Cytidine Transport in via Proton Symport, Reversible | Cytidine [extracellular space] + H+ [extracellular space] <-> Cytidine [cytosol] + H+ [cytosol] | several | - | - | -
deoxyadenosine transport in via proton symport reversible | 2-deoxyadenosine [extracellular space] + H+ [extracellular space] <-> 2-deoxyadenosine [cytosol] + H+ [cytosol] | several | - | - | -
M-diaminopimelic acid ABC transport | meso-2,6-Diaminoheptanedioate [extracellular space] + ATP [cytosol] + H2O [cytosol] -> meso-2,6-Diaminoheptanedioate [cytosol] + ADP [cytosol] + H+ [cytosol] + phosphate [cytosol] | several | - | unknown gene | -
deoxycytidine transport in via proton symport reversible | Deoxycytidine [extracellular space] + H+ [extracellular space] <-> Deoxycytidine [cytosol] + H+ [cytosol] | several | - | - | -
2-dehydro-3-deoxy-D-gluconate transport via proton symport, reversible | 2-Dehydro-3-deoxy-D-gluconate [extracellular space] + H+ [extracellular space] <-> 2-Dehydro-3-deoxy-D-gluconate [cytosol] + H+ [cytosol] | several | - | g.2788.peg.1210 | -
Deoxyguanosine transport via proton symport reversible | Deoxyguanosine [extracellular space] + H+ [extracellular space] <-> Deoxyguanosine [cytosol] + H+ [cytosol] | several | - | - | -
Deoxyribose transport via ABC system | ATP [cytosol] + 2-deoxy-D-ribose [extracellular space] + H2O [cytosol] -> ADP [cytosol] + 2-deoxy-D-ribose [cytosol] + H+ [cytosol] + phosphate [cytosol] | several | - | g.2788.peg.1062 and g.2788.peg.1287 and g.2788.peg.1492 and g.2788.peg.1396 | -
ethanesulfonate transport via ABC system | ATP [cytosol] + ethanesulfonate [extracellular space] + H2O [cytosol] -> ADP [cytosol] + ethanesulfonate [cytosol] + H+ [cytosol] + phosphate [cytosol] | several | - | g.2788.peg.1137 and g.2788.peg.1264 and g.2788.peg.1003 | -
Ethanol Reversible Transport | ethanol [extracellular space] <-> ethanol [cytosol] | several | - | - | -
iron (II) transport via ABC system | ATP [cytosol] + Fe2+ [extracellular space] + H2O [cytosol] -> ADP [cytosol] + Fe2+ [cytosol] + H+ [cytosol] + phosphate [cytosol] | several | - | g.2788.peg.223 | -
iron (III) transport via ABC system | ATP [cytosol] + Fe3+ [extracellular space] + H2O [cytosol] -> ADP [cytosol] + Fe3+ [cytosol] + H+ [cytosol] + phosphate [cytosol] | several | 3.6.3.30 | unknown gene | -
Folate transport via proton simport | Folate [extracellular space] + H+ [extracellular space] <-> Folate [cytosol] + H+ [cytosol] | several | - | unknown gene | -
formate transport in via proton symport | Formate [extracellular space] + H+ [extracellular space] <-> Formate [cytosol] + H+ [cytosol] | several | - | - | -
D-fructose transport via PEP:Pyr PTS | D-Fructose [extracellular space] + Phosphoenolpyruvate [cytosol] -> D-Fructose 1-phosphate [cytosol] + pyruvate [cytosol] | several | - | unknown gene and g.2788.peg.1185 and unknown genes | -
Galactitol transport via PEP:Pyr PTS | galactitol [extracellular space] + Phosphoenolpyruvate [cytosol] -> Galactitol 1-phosphate [cytosol] + pyruvate [cytosol] | several | - | unknown genes and g.2788.peg.1185 and unknown genes | -
D-glucosamine transport via PEP:Pyr PTS | D-Glucosamine [extracellular space] + Phosphoenolpyruvate [cytosol] -> D-Glucosamine 6-phosphate [cytosol] + pyruvate [cytosol] | several | - | g.2788.peg.1185 and unknown gene | -
Glycoaldehydye reversible transport | glycolaldehyde [extracellular space] <-> glycolaldehyde [cytosol] | several | - | - | -
D-glucose transport via ABC system | ATP [cytosol] + D-glucose [extracellular space] + H2O [cytosol] -> ADP [cytosol] + D-glucose [cytosol] + H+ [cytosol] + phosphate [cytosol] | several | 3.6.3.17 | (g.2788.peg.1438 and unknown gene and g.2788.peg.1588) or (g.2788.peg.1255 or g.2788.peg.1684) | -
D-glucose transport via PEP:Pyr PTS | D-glucose [extracellular space] + Phosphoenolpyruvate [cytosol] -> D-Glucose 6-phosphate [cytosol] + pyruvate [cytosol] | several | - | unknown genes and g.2788.peg.713) or (unknown gene and g.2788.peg.1185 and unknown genes and g.2788.peg.713) | -
L-glutamine reversible transport via proton symport | L-glutamine [extracellular space] + H+ [extracellular space] <-> L-glutamine [cytosol] + H+ [cytosol] | several | - | - | -
L-glutamate transport via proton symport, reversible | L-glutamate(1-) [extracellular space] + H+ [extracellular space] <-> L-glutamate(1-) [cytosol] + H+ [cytosol] | several | - | g.2788.peg.239 or g.2788.peg.1657 or g.2788.peg.1149 or g.2788.peg.187 | -
Glycyl-L-asparagine transport via ABC system | ATP [cytosol] + Glycyl-L-asparagine [extracellular space] + H2O [cytosol] -> ADP [cytosol] + Glycyl-L-asparagine [cytosol] + H+ [cytosol] + phosphate [cytosol] | several | - | (g.2788.peg.1413 or g.2788.peg.1568) or (g.2788.peg.1313 or g.2788.peg.1260) or (g.2788.peg.1312 or g.2788.peg.1459) or (g.2788.peg.1511 or g.2788.peg.1609) | -
Glycyl-L-aspartate transport via ABC system | ATP [cytosol] + Glycyl-L-aspartate [extracellular space] + H2O [cytosol] -> ADP [cytosol] + Glycyl-L-aspartate [cytosol] + H+ [cytosol] + phosphate [cytosol] | several | - | (g.2788.peg.1568 or g.2788.peg.1413) or (g.2788.peg.1313 or g.2788.peg.1260) or (g.2788.peg.1459 or g.2788.peg.1312) or (g.2788.peg.1609 or g.2788.peg.1511) | -
Gly-Cys ABC transporter | ATP [cytosol] + Gly-Cys [extracellular space] + H2O [cytosol] -> ADP [cytosol] + Gly-Cys [cytosol] + H+ [cytosol] + phosphate [cytosol] | several | - | (g.2788.peg.1568 or g.2788.peg.1413) or (g.2788.peg.1260 or g.2788.peg.1313) or (g.2788.peg.1459 or g.2788.peg.1312) or (g.2788.peg.1609 or g.2788.peg.1511) | -
Glycerol Transport via Channel | Glycerol [cytosol] <-> Glycerol [extracellular space] | several | - | g.2788.peg.898 | -
Glycyl-L-glutamine transport via ABC system | ATP [cytosol] + Glycyl-L-glutamine [extracellular space] + H2O [cytosol] -> ADP [cytosol] + Glycyl-L-glutamine [cytosol] + H+ [cytosol] + phosphate [cytosol] | several | - | (g.2788.peg.1568 or g.2788.peg.1413) or (g.2788.peg.1260 or g.2788.peg.1313) or (g.2788.peg.1459 or g.2788.peg.1312) or (g.2788.peg.1609 or g.2788.peg.1511) | -
Glycyl-L-glutamate transport via ABC system | ATP [cytosol] + Glycyl-L-glutamate [extracellular space] + H2O [cytosol] -> ADP [cytosol] + Glycyl-L-glutamate [cytosol] + H+ [cytosol] + phosphate [cytosol] | several | - | (g.2788.peg.1413 or g.2788.peg.1568) or (g.2788.peg.1260 or g.2788.peg.1313) or (g.2788.peg.1459 or g.2788.peg.1312) or (g.2788.peg.1511 or g.2788.peg.1609) | -
Transport of Glycylleucine by the Apical Pept1 Amino Acid Transporters | Glycylleucine [extracellular space] + H+ [extracellular space] -> Glycylleucine [cytosol] + H+ [cytosol] | several | - | (g.2788.peg.1568 or g.2788.peg.1413) or (g.2788.peg.1313 or g.2788.peg.1260) or (g.2788.peg.1312 or g.2788.peg.1459) or (g.2788.peg.1609 or g.2788.peg.1511) | -
Glycyl-L-methionine transport via ABC system | ATP [cytosol] + Glycyl-L-methionine [extracellular space] + H2O [cytosol] -> ADP [cytosol] + Glycyl-L-methionine [cytosol] + H+ [cytosol] + phosphate [cytosol] | several | - | (g.2788.peg.1413 or g.2788.peg.1568) or (g.2788.peg.1260 or g.2788.peg.1313) or (g.2788.peg.1459 or g.2788.peg.1312) or (g.2788.peg.1511 or g.2788.peg.1609) | -
Glycyl-L-phenylalanine transport via ABC system | ATP [cytosol] + Glycylphenylalanine [extracellular space] + H2O [cytosol] -> ADP [cytosol] + Glycylphenylalanine [cytosol] + H+ [cytosol] + phosphate [cytosol] | several | - | (g.2788.peg.1568 or g.2788.peg.1413) or (g.2788.peg.1260 or g.2788.peg.1313) or (g.2788.peg.1312 or g.2788.peg.1459) or (g.2788.peg.1609 or g.2788.peg.1511) | -
Glycyl-L-proline transport via ABC system | ATP [cytosol] + Glycylproline [extracellular space] + H2O [cytosol] -> ADP [cytosol] + Glycylproline [cytosol] + H+ [cytosol] + phosphate [cytosol] | several | - | (g.2788.peg.1568 or g.2788.peg.1413) or (g.2788.peg.1313 or g.2788.peg.1260) or (g.2788.peg.1312 or g.2788.peg.1459) or (g.2788.peg.1511 or g.2788.peg.1609) | -
Glycyl-L-tyrosine transport via ABC system | ATP [cytosol] + Glycyl-L-tyrosine [extracellular space] + H2O [cytosol] -> ADP [cytosol] + Glycyl-L-tyrosine [cytosol] + H+ [cytosol] + phosphate [cytosol] | several | - | (g.2788.peg.1413 or g.2788.peg.1568) or (g.2788.peg.1313 or g.2788.peg.1260) or (g.2788.peg.1312 or g.2788.peg.1459) or (g.2788.peg.1609 or g.2788.peg.1511) | -
glycine reversible transport via sodium symport | Glycine [extracellular space] + Sodium [extracellular space] <-> Glycine [cytosol] + Sodium [cytosol] | several | - | g.2788.peg.1092 | -
Transport of Guanine | Guanine [extracellular space] <-> Guanine [cytosol] | several | - | - | -
guanine transport in via proton symport | Guanine [extracellular space] + H+ [extracellular space] -> Guanine [cytosol] + H+ [cytosol] | several | - | - | -
H2O Transport via Diffusion | H2O [extracellular space] <-> H2O [cytosol] | several | - | unknown gene | -
Heme transport via ABC system | ATP [cytosol] + H2O [cytosol] + Protoheme [extracellular space] -> ADP [cytosol] + H+ [cytosol] + Protoheme [cytosol] + phosphate [cytosol] | several | 3.6.3.41 | unknown gene | -
hexanesulfonate transport via ABC system | ATP [cytosol] + H2O [cytosol] + hexanesulfonate [extracellular space] -> ADP [cytosol] + H+ [cytosol] + hexanesulfonate [cytosol] + phosphate [cytosol] | several | - | g.2788.peg.1003 and g.2788.peg.1137 and g.2788.peg.1264 | -
Mercury (Hg+2) ABC transporter | ATP [cytosol] + H2O [cytosol] + Hg2+ [cytosol] -> ADP [cytosol] + H+ [cytosol] + Hg2+ [extracellular space] + phosphate [cytosol] | several | - | g.2788.peg.853 or g.2788.peg.850 or g.2788.peg.1199 or g.2788.peg.184 | -
L-histidine reversible transport via proton symport | H+ [extracellular space] + L-histidine [extracellular space] <-> H+ [cytosol] + L-histidine [cytosol] | several | - | - | -
Hypoxanthine transport irreversible | Hypoxanthine [extracellular space] -> Hypoxanthine [cytosol] | several | - | g.2788.peg.1201 or g.2788.peg.1039 or g.2788.peg.651 | -
L-isoleucine transport via ABC system | ATP [cytosol] + H2O [cytosol] + L-isoleucine [extracellular space] -> ADP [cytosol] + H+ [cytosol] + L-isoleucine [cytosol] + phosphate [cytosol] | several | - | g.2788.peg.37 or g.2788.peg.697 or g.2788.peg.419 or g.2788.peg.390 or g.2788.peg.326 | -
L-isoleucine reversible transport via proton symport | H+ [extracellular space] + L-isoleucine [extracellular space] <-> H+ [cytosol] + L-isoleucine [cytosol] | several | - | g.2788.peg.464 or g.2788.peg.354 | -
isethionate transport via ABC system | ATP [cytosol] + H2O [cytosol] + Isethionic acid [extracellular space] -> ADP [cytosol] + H+ [cytosol] + Isethionic acid [cytosol] + phosphate [cytosol] | several | - | g.2788.peg.1264 and g.2788.peg.1137 and g.2788.peg.1003 | -
L-cysteate transport via ABC system | L-cysteate(1-) [extracellular space] + ATP [cytosol] + H2O [cytosol] -> L-cysteate(1-) [cytosol] + ADP [cytosol] + H+ [cytosol] + phosphate [cytosol] | several | - | g.2788.peg.1003 and g.2788.peg.1137 and g.2788.peg.1264 | -
L-leucine transport via ABC system | ATP [cytosol] + H2O [cytosol] + L-leucine [extracellular space] -> ADP [cytosol] + H+ [cytosol] + L-leucine [cytosol] + phosphate [cytosol] | several | - | g.2788.peg.37 or g.2788.peg.697 or g.2788.peg.419 or g.2788.peg.390 or g.2788.peg.326 | -
L-leucine reversible transport via proton symport | H+ [extracellular space] + L-leucine [extracellular space] <-> H+ [cytosol] + L-leucine [cytosol] | several | - | g.2788.peg.464 or g.2788.peg.354 | -
L-lysine reversible transport via proton symport | H+ [extracellular space] + L-lysinium(1+) [extracellular space] <-> H+ [cytosol] + L-lysinium(1+) [cytosol] | several | - | - | -
maltose transport via ABC system | ATP [cytosol] + H2O [cytosol] + Maltose [extracellular space] -> ADP [cytosol] + H+ [cytosol] + Maltose [cytosol] + phosphate [cytosol] | several | 3.6.3.19 | (g.2788.peg.1588 and g.2788.peg.1438 and unknown gene) or (g.2788.peg.1684 or g.2788.peg.1255) | -
maltose transport via PEP:Pyr PTS | Maltose [extracellular space] + Phosphoenolpyruvate [cytosol] -> Maltose 6-phosphate [cytosol] + pyruvate [cytosol] | several | - | unknown genes and g.2788.peg.1185 | -
D-mannose transport via PEP:Pyr PTS | D-Mannose [extracellular space] + Phosphoenolpyruvate [cytosol] -> D-Mannose 6-phosphate [cytosol] + pyruvate [cytosol] | several | - | g.2788.peg.761 or (g.2788.peg.155 and unknown gene and g.2788.peg.605 and g.2788.peg.1185 and g.2788.peg.605) | -
L-methionyl-L-alanine transport via ABC system | ATP [cytosol] + H2O [cytosol] + L-methionyl-L-alanine [extracellular space] -> ADP [cytosol] + H+ [cytosol] + L-methionyl-L-alanine [cytosol] + phosphate [cytosol] | several | - | (g.2788.peg.1413 or g.2788.peg.1568) or (g.2788.peg.1313 or g.2788.peg.1260) or (g.2788.peg.1459 or g.2788.peg.1312) or (g.2788.peg.1511 or g.2788.peg.1609) | -
D-methionine transport via ABC system | ATP [cytosol] + H2O [cytosol] + D-Methionine [extracellular space] -> ADP [cytosol] + H+ [cytosol] + D-Methionine [cytosol] + phosphate [cytosol] | several | - | (g.2788.peg.973 or g.2788.peg.843) and g.2788.peg.838 and unknown gene | -
L-methionine S-oxide transport via ABC system | ATP [cytosol] + H2O [cytosol] + L-Methionine Sulfoxide [extracellular space] -> ADP [cytosol] + H+ [cytosol] + L-Methionine Sulfoxide [cytosol] + phosphate [cytosol] | several | - | (g.2788.peg.843 or g.2788.peg.973) and g.2788.peg.838 and unknown gene | -
L-methionine-S-oxide reductase, reversible | L-Methionine Sulfoxide + Reduced thioredoxin <-> H2O + L-methionine + Oxidized thioredoxin | cytosol | - | g.2788.peg.3 or g.2788.peg.1537 | -
L-methionine reversible transport via proton symport | H+ [extracellular space] + L-methionine [extracellular space] <-> H+ [cytosol] + L-methionine [cytosol] | several | - | - | -
L-methionine R-oxide transport via ABC system | ATP [cytosol] + H2O [cytosol] + L-methionine-R-sulfoxide [extracellular space] -> ADP [cytosol] + H+ [cytosol] + L-methionine-R-sulfoxide [cytosol] + phosphate [cytosol] | several | - | unknown gene and g.2788.peg.838 and (g.2788.peg.973 or g.2788.peg.843) | -
L-methionine transport via ABC system | ATP [cytosol] + H2O [cytosol] + L-methionine [extracellular space] -> ADP [cytosol] + H+ [cytosol] + L-methionine [cytosol] + phosphate [cytosol] | several | - | g.2788.peg.838 and (g.2788.peg.843 or g.2788.peg.973) and unknown gene | -
Menaquinone Secretion/ Uptake (Menaquinone 8) | Menaquinone 8 [cytosol] <-> Menaquinone 8 [extracellular space] | several | - | - | -
mannitol transport via PEP:Pyr PTS | D-Mannitol [extracellular space] + Phosphoenolpyruvate [cytosol] -> D-Mannitol 1-phosphate [cytosol] + pyruvate [cytosol] | several | - | unknown genes and g.2788.peg.1185 and unknown genes | -
manganese transport in via proton symport | H+ [extracellular space] + Mn2+ [extracellular space] -> H+ [cytosol] + Mn2+ [cytosol] | several | - | unknown gene | -
MOPS transport via ABC system | ATP [cytosol] + H2O [cytosol] + 3-(n-Morpholino)Propanesulfonic Acid [extracellular space] -> ADP [cytosol] + H+ [cytosol] + 3-(n-Morpholino)Propanesulfonic Acid [cytosol] + phosphate [cytosol] | several | - | g.2788.peg.1003 and g.2788.peg.1264 and g.2788.peg.1137 | -
methanesulfonate transport via ABC system (periplasm) | ATP [cytosol] + H2O [cytosol] + methanesulfonate [extracellular space] -> ADP [cytosol] + H+ [cytosol] + methanesulfonate [cytosol] + phosphate [cytosol] | several | - | g.2788.peg.1003 and g.2788.peg.1137 and g.2788.peg.1264 | -
Nicotinic acid transport by proton symport reversible | H+ [cytosol] + Nicotinate [cytosol] <-> H+ [extracellular space] + Nicotinate [extracellular space] | several | - | - | -
Sodium Proton Antiporter (H:Na Is 1:1) | H+ [extracellular space] + Sodium [cytosol] <-> H+ [cytosol] + Sodium [extracellular space] | several | - | g.2788.peg.19 or (g.2788.peg.144 and g.2788.peg.19) | -
Transport of Ammonium ion | Ammonium [extracellular space] <-> Ammonium [cytosol] | several | - | - | -
O2 Transport (Diffusion) | O2 [extracellular space] <-> O2 [cytosol] | several | - | unknown gene | -
Lead (Pb+2) ABC transporter | ATP [cytosol] + H2O [cytosol] + Lead [cytosol] -> ADP [cytosol] + H+ [cytosol] + Lead [extracellular space] + phosphate [cytosol] | several | - | g.2788.peg.853 or g.2788.peg.1199 or g.2788.peg.850 or g.2788.peg.184 | -
L-phenylalanine reversible transport via proton symport | H+ [extracellular space] + L-phenylalanine [extracellular space] <-> H+ [cytosol] + L-phenylalanine [cytosol] | several | - | - | -
phosphate transport via ABC system | ATP [cytosol] + H2O [cytosol] + phosphate [extracellular space] -> ADP [cytosol] + H+ [cytosol] + 2 phosphate [cytosol] | several | 3.6.3.27 | g.2788.peg.833 and (g.2788.peg.742 or g.2788.peg.928) and g.2788.peg.618 and g.2788.peg.967 | -
PIt7ir | 3 Sodium [extracellular space] + phosphate [extracellular space] -> 3 Sodium [cytosol] + phosphate [cytosol] | several | - | g.2788.peg.1390 | -
Pantothenate transport via ECF transporter | ATP [cytosol] + H2O [cytosol] + (R)-Pantothenate [extracellular space] -> ADP [cytosol] + H+ [cytosol] + phosphate [cytosol] + (R)-Pantothenate [cytosol] | several | - | - | -
propionate transporter, irreversible | propionate [cytosol] -> propionate [extracellular space] | several | - | - | -
L-Proline Reversible Transport via Proton Symport | H+ [extracellular space] + L-proline [extracellular space] <-> H+ [cytosol] + L-proline [cytosol] | several | - | - | -
Pyridoxamine transport via ECF transporter | ATP [cytosol] + H2O [cytosol] + Pyridoxamine [extracellular space] -> ADP [cytosol] + H+ [cytosol] + phosphate [cytosol] + Pyridoxamine [cytosol] | several | - | - | -
Pyridoxine transport via ECF transporter | ATP [cytosol] + H2O [cytosol] + Pyridoxine [extracellular space] -> ADP [cytosol] + H+ [cytosol] + phosphate [cytosol] + Pyridoxine [cytosol] | several | - | - | -
Pyridoxal transport via ECF transporter | ATP [cytosol] + H2O [cytosol] + Pyridoxal [extracellular space] -> ADP [cytosol] + H+ [cytosol] + phosphate [cytosol] + Pyridoxal [cytosol] | several | - | - | -
Ubiquinone-8 uptake via ABC transporter | ATP [cytosol] + H2O [cytosol] + Ubiquinone-8 [extracellular space] -> ADP [cytosol] + H+ [cytosol] + phosphate [cytosol] + Ubiquinone-8 [cytosol] | several | - | - | -
riboflavin transport in via proton symport reversible | H+ [extracellular space] + Riboflavin [extracellular space] <-> H+ [cytosol] + Riboflavin [cytosol] | several | - | g.2788.peg.1119 | -
salicin transport via PEP:Pyr PTS | Phosphoenolpyruvate [cytosol] + Salicin [extracellular space] -> pyruvate [cytosol] + Salicin 6-phosphate [cytosol] | several | - | g.2788.peg.1185 and unknown genes | -
D sorbitol transport via PEPPyr PTS | Phosphoenolpyruvate [cytosol] + D-glucitol [extracellular space] -> pyruvate [cytosol] + D-Sorbitol 6-phosphate [cytosol] | several | - | unknown genes and g.2788.peg.1185 | -
L-serine reversible transport via proton symport | H+ [extracellular space] + L-serine [extracellular space] <-> H+ [cytosol] + L-serine [cytosol] | several | - | - | -
Siroheme transport via ABC system | ATP [cytosol] + H2O [cytosol] + Siroheme [extracellular space] -> ADP [cytosol] + H+ [cytosol] + phosphate [cytosol] + Siroheme [cytosol] | several | - | - | -
sulfate transport in via proton symport | H+ [extracellular space] + sulfate [extracellular space] <-> H+ [cytosol] + sulfate [cytosol] | several | - | unknown gene | -
spermidine transport via ABC system | ATP [cytosol] + H2O [cytosol] + Spermidine [extracellular space] -> ADP [cytosol] + H+ [cytosol] + phosphate [cytosol] + Spermidine [cytosol] | several | 3.6.3.31 | unknown gene | -
succinate transport via proton symport | H+ [extracellular space] + Succinate [extracellular space] <-> H+ [cytosol] + Succinate [cytosol] | several | - | - | -
sucrose transport via PEP:Pyr PTS | Phosphoenolpyruvate [cytosol] + Sucrose [extracellular space] -> pyruvate [cytosol] + Sucrose 6-phosphate [cytosol] | several | - | unknown genes and g.2788.peg.1185 | -
sulfoacetate transport via ABC system | ATP [cytosol] + H2O [cytosol] + sulfoacetate [extracellular space] -> ADP [cytosol] + H+ [cytosol] + phosphate [cytosol] + sulfoacetate [cytosol] | several | - | g.2788.peg.1137 and g.2788.peg.1264 and g.2788.peg.1003 | -
taurine transport via ABC system | ATP [cytosol] + H2O [cytosol] + Taurine [extracellular space] -> ADP [cytosol] + H+ [cytosol] + phosphate [cytosol] + Taurine [cytosol] | several | 3.6.3.36 | g.2788.peg.1137 and g.2788.peg.1264 and g.2788.peg.1003 | -
Thymidine Transport in via Proton Symport Reversible | H+ [extracellular space] + Thymidine [extracellular space] <-> H+ [cytosol] + Thymidine [cytosol] | several | - | - | -
Thiamine Transport in via Proton Antiport | H+ [cytosol] + Thiamin [extracellular space] <-> H+ [extracellular space] + Thiamin [cytosol] | several | - | g.2788.peg.1397 | -
L-threonine reversible transport via proton symport | H+ [extracellular space] + L-threonine [extracellular space] <-> H+ [cytosol] + L-threonine [cytosol] | several | - | - | -
Trimethylamine transport via proton symport, reversible | H+ [extracellular space] + trimethylamine [extracellular space] <-> H+ [cytosol] + trimethylamine [cytosol] | several | - | - | -
trehalose transport via PEP:Pyr PTS | Phosphoenolpyruvate [cytosol] + Trehalose [extracellular space] -> pyruvate [cytosol] + alpha,alpha-Trehalose 6-phosphate [cytosol] | several | 2.7.1.69 | unknown genes and g.2788.peg.1185 | -
L-tryptophan reversible transport via proton symport | H+ [extracellular space] + L-tryptophan [extracellular space] <-> H+ [cytosol] + L-tryptophan [cytosol] | several | - | g.2788.peg.220 | -
L-tyrosine reversible transport via proton symport | H+ [extracellular space] + L-tyrosine [extracellular space] <-> H+ [cytosol] + L-tyrosine [cytosol] | several | - | - | -
uracil transport in via proton symport | H+ [extracellular space] + uracil [extracellular space] -> H+ [cytosol] + uracil [cytosol] | several | - | g.2788.peg.1397 or g.2788.peg.568 | -
Uridine Transport in via Proton Symport Reversible | H+ [extracellular space] + Uridine [extracellular space] <-> H+ [cytosol] + Uridine [cytosol] | several | - | - | -
L-valine transport via ABC system | ATP [cytosol] + H2O [cytosol] + L-valine [extracellular space] -> ADP [cytosol] + H+ [cytosol] + phosphate [cytosol] + L-valine [cytosol] | several | - | g.2788.peg.37 or g.2788.peg.697 or g.2788.peg.419 or g.2788.peg.390 or g.2788.peg.326 | -
L-valine reversible transport via proton symport | H+ [extracellular space] + L-valine [extracellular space] <-> H+ [cytosol] + L-valine [cytosol] | several | - | g.2788.peg.354 or g.2788.peg.464 | -
xanthine transport in via proton symport | H+ [extracellular space] + Xanthine [extracellular space] -> H+ [cytosol] + Xanthine [cytosol] | several | - | g.2788.peg.1222 or g.2788.peg.1547 | -
zinc transport via ABC system | ATP [cytosol] + H2O [cytosol] + Zinc [extracellular space] -> ADP [cytosol] + H+ [cytosol] + phosphate [cytosol] + Zinc [cytosol] | several | 3.6.3.5 | (g.2788.peg.1085 or g.2788.peg.1555 or g.2788.peg.735) and g.2788.peg.1620 and (g.2788.peg.1235 or g.2788.peg.876) | -
Major Facilitator (Mfs) Tcdb:2.A.18.6.3 | L-glutamate(1-) [extracellular space] + Sodium [extracellular space] -> L-glutamate(1-) [cytosol] + Sodium [cytosol] | several | - | g.2788.peg.187 or g.2788.peg.1149 or g.2788.peg.1657 or g.2788.peg.239 | -
Major Facilitator(MFS) TCDB:2.A.1.14.6 | Chloride [extracellular space] <-> Chloride [cytosol] | several | - | unknown gene | -
cobalt transport in/out via permease (no H+) | Co2+ [cytosol] <-> Co2+ [extracellular space] | several | - | g.2788.peg.296 | -
Cobalt transport via ABC system | ATP [cytosol] + Co2+ [extracellular space] + H2O [cytosol] -> ADP [cytosol] + Co2+ [cytosol] + H+ [cytosol] + phosphate [cytosol] | several | - | - | -
Copper transport via ABC system | ATP [cytosol] + Cu2+ [extracellular space] + H2O [cytosol] -> ADP [cytosol] + Cu2+ [cytosol] + H+ [cytosol] + phosphate [cytosol] | several | 3.6.3.4 | g.2788.peg.184 or g.2788.peg.1199 or g.2788.peg.850 or g.2788.peg.853 | -
Copper export via ATPase | ATP [cytosol] + Cu2+ [cytosol] + H2O [cytosol] -> ADP [cytosol] + Cu2+ [extracellular space] + H+ [cytosol] + phosphate [cytosol] | several | 3.6.3, 3.6.3.4 | g.2788.peg.184 or g.2788.peg.853 or g.2788.peg.1199 or g.2788.peg.850 | -
potassium transport via uniport reversible (facilitated diffusion) | potassium [extracellular space] <-> potassium [cytosol] | several | - | g.2788.peg.462 | -
potassium proton antiporter irreversible | H+ [extracellular space] + potassium [cytosol] -> H+ [cytosol] + potassium [extracellular space] | several | - | g.2788.peg.1080 or g.2788.peg.410 or (g.2788.peg.1587 or g.2788.peg.123) | -
magnesium transport via ABC system | ATP [cytosol] + H2O [cytosol] + magnesium [extracellular space] -> ADP [cytosol] + H+ [cytosol] + magnesium [cytosol] + phosphate [cytosol] | several | 3.6.3.2 | unknown gene | -
magnesium transport in/out via permease (no H+) | magnesium [cytosol] <-> magnesium [extracellular space] | several | - | g.2788.peg.296 | -
D-ribose transport out via ABC system | ATP [cytosol] + H2O [cytosol] + D-ribose [cytosol] -> ADP [cytosol] + H+ [cytosol] + phosphate [cytosol] + D-ribose [extracellular space] | several | - | g.2788.peg.1062 and g.2788.peg.1492 and g.2788.peg.1287 and g.2788.peg.1396 | -
D-ribose transport via ABC system | ATP [cytosol] + H2O [cytosol] + D-ribose [extracellular space] -> ADP [cytosol] + H+ [cytosol] + phosphate [cytosol] + D-ribose [cytosol] | several | 3.6.3.17 | g.2788.peg.1062 and g.2788.peg.1492 and g.2788.peg.1287 and g.2788.peg.1396 | -